One subsystem of AGORA2 Enterococcus faecalis TX0109, a genome-scale metabolic model of Enterococcus faecalis TX0109, version 2.01: 7 reactions and 14 genes.

1. (2E,6E)-farnesyl-diphosphate diphosphate-lyase(alpha-farnesene-forming)
   Farnesyl diphosphate <-> alpha-Farnesene + Diphosphate  (cytosol)
   Genes: HMPREF9505_RS15425 or WP_002357582.1

2. Hydroxymethylglutaryl CoA reductase (ir), EC 1.1.1.88
   2 proton + Hydroxymethylglutaryl-CoA + 2 Nicotinamide adenine dinucleotide - reduced -> Coenzyme A + (R)-mevalonate + 2 Nicotinamide adenine dinucleotide  (cytosol)
   Genes: HMPREF9505_RS0103260

3. Mevalonate Kinase (ATP) Cytosol
   ATP + (R)-mevalonate -> (R)-5-phosphonatomevalonate(3-) + ADP + proton  (cytosol)
   Genes: (HMPREF9505_RS04710 or WP_002397947.1) or (HMPREF9505_RS12620 or WP_002390906.1)

4. Phosphomevalonate Kinase, Cytosol
   (R)-5-phosphonatomevalonate(3-) + ATP -> (R)-5-Diphosphomevalonate + ADP  (cytosol)
   Genes: WP_002405000.1 or HMPREF9505_RS04700

5. Diphosphomevalonate Decarboxylase, Cytosol
   (R)-5-Diphosphomevalonate + ATP -> ADP + Carbon dioxide + Isopentenyl diphosphate + hydrogenphosphate  (cytosol)
   Genes: WP_002355778.1 or HMPREF9505_RS04705

6. Isopentenyl-Diphosphate D-Isomerase, EC 5.3.3.2
   Isopentenyl diphosphate <-> Dimethylallyl diphosphate  (cytosol)
   Genes: HMPREF9505_RS04695

7. Hydroxymethylglutaryl CoA synthase, EC 2.3.3.10
   Coenzyme A + proton + Hydroxymethylglutaryl-CoA <-> Acetoacetyl-CoA + Acetyl-CoA + Water  (cytosol)
   Genes: HMPREF9505_RS10920 or WP_010716976.1

Genes: WP_002355778.1, HMPREF9505_RS04705, HMPREF9505_RS15425, WP_002357582.1, HMPREF9505_RS0103260, HMPREF9505_RS10920, WP_010716976.1, HMPREF9505_RS04695, HMPREF9505_RS04710, WP_002397947.1, HMPREF9505_RS12620, WP_002390906.1, WP_002405000.1, HMPREF9505_RS04700

Subsystem: Squalene and cholesterol synthesis